One subsystem of SRR9222439.asm1 (Gibbons-Lab/2021_microbiome_course_data), a genome-scale metabolic model of an organism or community that the file does not name: 5 reactions and 3 genes.
The model file names no subsystems; reactions are grouped by the subsystem or pathway that their identifiers have in BiGG, VMH, KEGG or MetaCyc, so a group may be only a fragment of its pathway.

- ATP + Deamino-NAD+ + L-Glutamine + H2O -> AMP + L-Glutamate + H+ + Nicotinamide adenine dinucleotide + Diphosphate in the cytosol. Nicotinate-mononucleotide adenylyltransferase (EC 6.3.5.1), encoded by k141_13_24. Rhea 24384, 24385; KEGG R00257; MetaNetX MNXR97678.
- H2O + NMN -> Phosphate + N Ribosylnicotinamide in the cytosol. Nicotinamide ribonucleotide phosphohydrolase (EC 3.1.3.-, 3.1.3.5), encoded by k141_20_75. Rhea 30815, 30816; KEGG R02323; MetaNetX MNXR101970.
- Phosphate + N Ribosylnicotinamide <-> H+ + Nicotinamide + Alpha-D-Ribose 1-phosphate in the cytosol. Purine nucleoside phosphorylase (EC 2.4.2.1), encoded by k141_76_501. KEGG R02294; MetaNetX MNXR103048.
- H+ + Nicotinate + Alpha-D-Ribose 1-phosphate -> Nicotinate D-ribonucleoside + Phosphate in the cytosol. Nucleotide phosphatase (EC 2.4.2.1), encoded by k141_76_501. KEGG R02295; MetaNetX MNXR102011.
- H2O + Nicotinate D-ribonucleotide -> Nicotinate D-ribonucleoside + Phosphate in the cytosol. 5'-nucleotidase (EC 3.1.3.-, 3.1.3.5), encoded by k141_20_75. Rhea 30935, 30936; KEGG R03346; MetaNetX MNXR102027.

Subsystem: NAD Metabolism